# Cardiolipin Biosynthesis CL(10:0/14:1(9Z)/15:1(9Z)/27:0) (SMP0003763, PW004561)

Organism: Saccharomyces cerevisiae
Category: Metabolic

## Description
The biosynthesis of cardiolipin (CL) begins in the endoplasmic reticulum. Glycerone phosphate interacts with an NADPH resulting in the release of NADP and glycerol 3-phosphate. Glycerol 3-phosphate reacts with glycerol-3-phosphate O-acyltransferase resulting in the release of 1-acyl-sn-glycerol 3-phosphate (lysophosphatidic acid or LysoPA). The resulting compound reacts with an acyl-CoA via lysophosphatidate acyltransferase, resulting in the release of a phosphatidic acid (PA or 1,2-diacyl-sn-glycerol 3-phosphate). Phosphatidic acid is transported to the mitochondrial outer membrane. Once in, it gets transported into the mitochondrial inner membrane. The phosphatidic acid reacts with cytidine triphosphate through a phosphatidate cytidyltransferase resulting in the release of a CDP-diacylglycerol (CDP-DG). The resulting compound reacts with a glycerol 3-phosphate through a CDP-diacylglycerol-glycerol-3-phosphate 3-phosphatidyltransferase resulting in the release of cytidine monophosphate and phosphatidylglycerophosphate (PGP). PGP reacts with phosphatidylglycerophosphatase GEP4 resulting in the release of phosphatidylglycerol (PG). PG reacts with a CDP-DG through a cardiolipin synthase resulting in the release of CL and cytidine monophosphate. Cardiolipin remodelling begins with the removal of an acyl chain to form 1-monolysocardiolipin (1-MLCL) via the lipase Cld1p. This is followed by the enzyme Taz1p transferring an acyl chain from a phospholipid (e.g. phosphatidylcholine) to reform cardiolipin.

## Reactions
1. Hydrogen Ion + Glycerone phosphate + NADPH => NADP + Glycerol 3-phosphate
2. (2E)-Hexadecenoyl-CoA + Glycerol 3-phosphate => Coenzyme A + 1-palmitoylglycerol 3-phosphate; catalysed by Glycerol-3-phosphate O-acyltransferase (GPT2, SCT1)
3. Palmityl-CoA + 1-palmitoylglycerol 3-phosphate => Coenzyme A + PA(10:0/14:1(9Z)); catalysed by oleoyl-CoA: lysophosphatidate acyltransferase (LOA1, ALE1, TGL4, SLC1, TGL5)
4. Transport: PA(10:0/14:1(9Z)) [Endoplasmic Reticulum] => PA(10:0/14:1(9Z)) [Mitochondrial Outer Membrane]; transporter: ERMES COMPLEX (MMM1, MDM12, MDM10, MDM34)
5. Transport: PA(10:0/14:1(9Z)) [Mitochondrial Outer Membrane] => PA(10:0/14:1(9Z)) [Inner Membrane]; transporter: Ups1/Mdm35p heterodimer (UPS1, MDM35)
6. Cytidine triphosphate + PA(10:0/14:1(9Z)) + Hydrogen Ion => CDP-DG(10:0/14:1(9Z)) + Pyrophosphate; catalysed by Phosphatidate cytidylyltransferase (CDS1, TAM41); EC 2.7.7.41
7. CDP-DG(10:0/14:1(9Z)) + Glycerol 3-phosphate => Cytidine monophosphate + PGP(16:0/16:0) + Hydrogen Ion; catalysed by CDP-diacylglycerol--glycerol-3-phosphate 3-phosphatidyltransferase (PGS1); EC 2.7.8.5
8. Water + PGP(16:0/16:0) => PG(16:0/16:0) + Phosphate; catalysed by Phosphatidylglycerophosphatase GEP4, mitochondrial (GEP4); EC 3.1.3.27
9. PG(16:0/16:0) + CDP-DG(15:1(9Z)/27:0) => Cytidine monophosphate + Hydrogen Ion + CL(10:0/14:1(9Z)/15:1(9Z)/27:0); catalysed by Cardiolipin synthase (CMP-forming) (CRD1); EC 2.7.8.41
10. CL(10:0/14:1(9Z)/15:1(9Z)/27:0) => CL(10:0/14:1(9Z)/15:1(9Z)/27:0) (the change is not specified)
11. CL(10:0/14:1(9Z)/15:1(9Z)/27:0) => 1-MLCL(0:0/16:0/16:0/16:0); catalysed by lipase Cldp1 (CENPK1137D_3078)
12. 1-MLCL(0:0/16:0/16:0/16:0) => 2-MLCL(16:0/16:0/16:0/0:0)
13. 2-MLCL(16:0/16:0/16:0/0:0) => 2-MLCL(16:0/16:0/16:0/0:0) (the change is not specified)
14. 2-MLCL(16:0/16:0/16:0/0:0) => CL(10:0/14:1(9Z)/15:1(9Z)/27:0); catalysed by transacylase Taz1p (CENPK1137D_1833)

## Proteins
Glycerol-3-phosphate O-acyltransferase 2 (GPT2, P36148); Glycerol-3-phosphate O-acyltransferase 1 (SCT1, P32784); acyl-CoA:lyso-phospholipid acyltransferase (ALE1, Q08548); Probable 1-acyl-sn-glycerol-3-phosphate acyltransferase (SLC1, P33333); Lipase 4 (TGL4, P36165); Lysophosphatidic acid:oleoyl-CoA acyltransferase 1 (LOA1, Q06508); Lipase 5 (TGL5, Q12043); CDP-diacylglycerol--glycerol-3-phosphate 3-phosphatidyltransferase (PGS1, P25578); Phosphatidate cytidylyltransferase, mitochondrial (TAM41, P53230); Phosphatidylglycerophosphatase GEP4, mitochondrial (GEP4, P38812); Protein UPS1, mitochondrial (UPS1, Q05776); Mitochondrial distribution and morphology protein 34 (MDM34, P53083); Phosphatidate cytidylyltransferase (CDS1, P38221); Mitochondrial distribution and morphology protein 35 (MDM35, O60200); Maintenance of mitochondrial morphology protein 1 (MMM1, P41800); Mitochondrial distribution and morphology protein 10 (MDM10, P18409); Mitochondrial distribution and morphology protein 12 (MDM12, Q92328); Cardiolipin synthase (CMP-forming) (CRD1, Q07560); lipase Cldp1 (CENPK1137D_3078, N1P9W4); transacylase Taz1p (CENPK1137D_1833, N1NWI7)

## Metabolites
(2E)-Hexadecenoyl-CoA; 1-MLCL(0:0/16:0/16:0/16:0); 1-palmitoylglycerol 3-phosphate; 2-MLCL(16:0/16:0/16:0/0:0); CDP-DG(10:0/14:1(9Z)); CDP-DG(15:1(9Z)/27:0); CL(10:0/14:1(9Z)/15:1(9Z)/27:0); Coenzyme A; Cytidine monophosphate; Cytidine triphosphate; Glycerol 3-phosphate; Glycerone phosphate; Hydrogen Ion; NADP; NADPH; PA(10:0/14:1(9Z)); PG(16:0/16:0); PGP(16:0/16:0); Palmityl-CoA; Phosphate; Pyrophosphate; Water